Lactobacillus sunkii DSM 19904 (Tjmoutinho/Lactobacillus): Alanine, aspartate and glutamate metabolism
Organism: Lentilactobacillus sunkii DSM 19904
12 reactions and 15 genes.
The model file names no subsystems; reactions are grouped by the subsystem or pathway that their identifiers have in BiGG, VMH, KEGG or MetaCyc, so a group may be only a fragment of its pathway.

reaction | equation | compartment | EC | gene rule | PMID
rxn00509_c: Succinate-semialdehyde:NADP+ oxidoreductase | H2O + NADP + 4-Oxobutanoate -> NADPH + Succinate + 2 H+ | cytosol | 1.2.1.16, 1.2.1.79 | 1423808_._3_._peg_._474 | -
rxn00345_c: N-Acetyl-L-aspartate amidohydrolase | H2O + N-Acetyl-L-aspartate <-> Acetate + L-Aspartate | cytosol | 3.5.1.15 | 1423808_._3_._peg_._213 | -
rxn00416_c: L-aspartate:L-glutamine amido-ligase (AMP-forming) | H2O + ATP + L-Aspartate + L-Glutamine -> PPi + AMP + L-Glutamate + 2 H+ + L-Asparagine | cytosol | 6.3.5.4 | 1423808_._3_._peg_._173 | -
rxn00187_c: L-Glutamate:ammonia ligase (ADP-forming) | ATP + NH3 + L-Glutamate -> ADP + Phosphate + L-Glutamine + H+ | cytosol | 6.3.1.2 | 1423808_._3_._peg_._101 | -
rxn00184_c: L-Glutamate:NADP+ oxidoreductase (deaminating) | H2O + NADP + L-Glutamate <-> NADPH + NH3 + 2-Oxoglutarate + H+ | cytosol | 1.4.1.3, 1.4.1.4 | 1423808_._3_._peg_._2453 | -
rxn00260_c: L-Aspartate:2-oxoglutarate aminotransferase | 2-Oxoglutarate + L-Aspartate <-> L-Glutamate + Oxaloacetate | cytosol | 2.6.1.1 | 1423808_._3_._peg_._1214 or 1423808_._3_._peg_._1279 or 1423808_._3_._peg_._14 or 1423808_._3_._peg_._2155 or 1423808_._3_._peg_._2465 | -
rxn00342_c: L-Asparagine amidohydrolase | H2O + L-Asparagine -> NH3 + L-Aspartate | cytosol | 3.5.1.1, 3.5.1.38 | 1423808_._3_._peg_._1199 | -
rxn01434_c: L-Citrulline:L-aspartate ligase (AMP-forming) | ATP + L-Aspartate + Citrulline <-> PPi + AMP + 2 H+ + L-Argininosuccinate | cytosol | 6.3.4.5 | 1423808_._3_._peg_._2036 | -
rxn00802_c: 2-(Nomega-L-arginino)succinate arginine-lyase (fumarate-forming) | L-Argininosuccinate <-> L-Arginine + Fumarate | cytosol | 4.3.2.1 | 1423808_._3_._peg_._2037 | -
rxn00347_c: L-Aspartate ammonia-lyase | L-Aspartate <-> NH3 + Fumarate | cytosol | 3.5.1.38, 4.3.1.1 | 1423808_._3_._peg_._1417 | -
rxn00508_c: Succinate-semialdehyde:NAD+ oxidoreductase | H2O + NAD + 4-Oxobutanoate -> NADH + Succinate + 2 H+ | cytosol | 1.2.1.16, 1.2.1.24 | 1423808_._3_._peg_._474 | -
rxn00113_c: Carbon-dioxide:ammonia ligase (ADP-forming,carbamate-phosphorylating) | H2O + 2 ATP + CO2 + NH3 <-> 2 ADP + Phosphate + 3 H+ + Carbamoylphosphate | cytosol | 6.3.4.16, 6.3.4.16- | 1423808_._3_._peg_._605 | -